One subsystem of mcadre_results (LewisLabUCSD/iCHO3K), a genome-scale metabolic model of Homo sapiens: 59 reactions and 21 genes.

1. beta-N-acetylglucosaminylglycopeptide beta-1,4-galactosyltransferase, Golgi
   Core 4 + 2 UDPgalactose -> 2 H+ + keratan sulfate II biosynthesis, precursor 1 + 2 UDP  (Golgi apparatus)
   Genes: (B4GALT3) or (B4GALT2) or (B4GALT2) or (B4GALT1) or (B4GALT5)

2. beta-galactoside alpha-2,3-sialyltransferase
   CMP-N-acetylneuraminate + keratan sulfate II biosynthesis, precursor 1 -> CMP + H+ + keratan sulfate II boisynthesis, precursor 2  (Golgi apparatus)
   Genes: (ST3GAL4) or (ST3GAL1) or (ST3GAL2) or (ST3GAL1)

3. N-acetyllactosaminide beta-1,3-N-acetylglucosaminyltransferase, Golgi apparatus
   keratan sulfate II boisynthesis, precursor 2 + UDP-N-acetyl-D-glucosamine -> H+ + keratan sulfate II biosynthesis, precursor 3 + UDP  (Golgi apparatus)
   Genes: (B3GNT4) or (B3GNT2) or (B4GAT1) or (QTGAL) or (B3GNT8) or (B3GNT7) or (B3GNT8) or (B3GNT2) or (B3GNT3)

4. beta-N-acetylglucosaminylglycopeptide beta-1,4-galactosyltransferase, Golgi
   keratan sulfate II biosynthesis, precursor 3 + UDPgalactose -> H+ + keratan sulfate II biosynthesis, precursor 4 + UDP  (Golgi apparatus)
   Genes: (B4GALT5) or (B4GALT2) or (B4GALT3) or (B4GALT2) or (B4GALT1)

5. N-acetyllactosaminide beta-1,3-N-acetylglucosaminyltransferase, Golgi apparatus
   keratan sulfate II biosynthesis, precursor 4 + UDP-N-acetyl-D-glucosamine -> H+ + keratan sulfate II biosynthesis, precursor 5 + UDP  (Golgi apparatus)
   Genes: (B3GNT2) or (B4GAT1) or (B3GNT2) or (B3GNT8) or (B3GNT7) or (B3GNT8) or (QTGAL) or (B3GNT4) or (B3GNT3)

6. galactose/N-acetylglucosamine 6-O-sulfotransferase, Golgi apparatus
   keratan sulfate II biosynthesis, precursor 5 + 3'-Phosphoadenylyl sulfate -> H+ + keratan sulfate II biosynthesis, precursor 6 + Adenosine 3',5'-bisphosphate  (Golgi apparatus)
   Genes: (CHST5) or (CHST2) or (CHST5) or (CHST4) or (CHST6)

7. beta-N-acetylglucosaminylglycopeptide beta-1,4-galactosyltransferase, Golgi
   keratan sulfate II biosynthesis, precursor 6 + UDPgalactose -> H+ + keratan sulfate II biosynthesis, precursor 7 + UDP  (Golgi apparatus)
   Genes: (B4GALT3) or (B4GALT1) or (B4GALT2) or (B4GALT2) or (B4GALT5)

8. N-acetyllactosaminide beta-1,3-N-acetylglucosaminyltransferase, Golgi apparatus
   keratan sulfate II biosynthesis, precursor 7 + UDP-N-acetyl-D-glucosamine -> H+ + keratan sulfate II biosynthesis, precursor 8 + UDP  (Golgi apparatus)
   Genes: (B3GNT2) or (B4GAT1) or (B3GNT2) or (B3GNT8) or (B3GNT7) or (B3GNT8) or (QTGAL) or (B3GNT4) or (B3GNT3)

9. galactose/N-acetylglucosamine 6-O-sulfotransferase, Golgi apparatus
   keratan sulfate II biosynthesis, precursor 8 + 3'-Phosphoadenylyl sulfate -> H+ + keratan sulfate II biosynthesis, precursor 9 + Adenosine 3',5'-bisphosphate  (Golgi apparatus)
   Genes: (CHST5) or (CHST2) or (CHST5) or (CHST4) or (CHST6)

10. beta-N-acetylglucosaminylglycopeptide beta-1,4-galactosyltransferase, Golgi
   keratan sulfate II biosynthesis, precursor 9 + UDPgalactose -> H+ + keratan sulfate II biosynthesis, precursor 10 + UDP  (Golgi apparatus)
   Genes: (B4GALT3) or (B4GALT1) or (B4GALT2) or (B4GALT2) or (B4GALT5)

11. galactose/N-acetylglucosamine 6-O-sulfotransferase, Golgi apparatus
   keratan sulfate II biosynthesis, precursor 10 + 3'-Phosphoadenylyl sulfate -> H+ + keratan sulfate II (core 4-linked) + Adenosine 3',5'-bisphosphate  (Golgi apparatus)
   Genes: (CHST1) or (CHST3)

12. beta-galactoside alpha-2,3-sialyltransferase (core 2)
   CMP-N-acetylneuraminate + Core 2 -> CMP + H+ + keratan sulfate II biosynthesis, precursor 1  (Golgi apparatus)
   Genes: (ST3GAL4) or (ST3GAL1) or (ST3GAL2) or (ST3GAL1)

13. beta-N-acetylglucosaminylglycopeptide beta-1,4-galactosyltransferase, Golgi
   keratan sulfate II biosynthesis, precursor 1 + UDPgalactose -> H+ + keratan sulfate II biosynthesis, precursor 2 + UDP  (Golgi apparatus)
   Genes: (B4GALT3) or (B4GALT1) or (B4GALT2) or (B4GALT2) or (B4GALT5)

14. N-acetyllactosaminide beta-1,3-N-acetylglucosaminyltransferase, Golgi apparatus
   keratan sulfate II biosynthesis, precursor 2 + UDP-N-acetyl-D-glucosamine -> H+ + keratan sulfate II biosynthesis, precursor 3 + UDP  (Golgi apparatus)
   Genes: (B4GAT1) or (B3GNT2) or (B3GNT7) or (B3GNT8) or (B3GNT8) or (QTGAL) or (B3GNT3) or (B3GNT2) or (B3GNT4)

15. beta-N-acetylglucosaminylglycopeptide beta-1,4-galactosyltransferase, Golgi
   keratan sulfate II biosynthesis, precursor 3 + UDPgalactose -> H+ + keratan sulfate II biosynthesis, precursor 4 + UDP  (Golgi apparatus)
   Genes: (B4GALT3) or (B4GALT1) or (B4GALT2) or (B4GALT2) or (B4GALT5)

16. N-acetyllactosaminide beta-1,3-N-acetylglucosaminyltransferase, Golgi apparatus
   keratan sulfate II biosynthesis, precursor 4 + UDP-N-acetyl-D-glucosamine -> H+ + keratan sulfate II biosynthesis, precursor 5 + UDP  (Golgi apparatus)
   Genes: (B3GNT4) or (B3GNT8) or (B4GAT1) or (QTGAL) or (B3GNT8) or (B3GNT7) or (B3GNT3) or (B3GNT2) or (B3GNT2)

17. galactose/N-acetylglucosamine 6-O-sulfotransferase, Golgi apparatus
   keratan sulfate II biosynthesis, precursor 5 + 3'-Phosphoadenylyl sulfate -> H+ + keratan sulfate II biosynthesis, precursor 6 + Adenosine 3',5'-bisphosphate  (Golgi apparatus)
   Genes: (CHST5) or (CHST2) or (CHST5) or (CHST4) or (CHST6)

18. beta-N-acetylglucosaminylglycopeptide beta-1,4-galactosyltransferase, Golgi
   keratan sulfate II biosynthesis, precursor 6 + UDPgalactose -> H+ + keratan sulfate II biosynthesis, precursor 7 + UDP  (Golgi apparatus)
   Genes: (B4GALT3) or (B4GALT1) or (B4GALT2) or (B4GALT2) or (B4GALT5)

19. N-acetyllactosaminide beta-1,3-N-acetylglucosaminyltransferase, Golgi apparatus
   keratan sulfate II biosynthesis, precursor 7 + UDP-N-acetyl-D-glucosamine -> H+ + keratan sulfate II biosynthesis, precursor 8 + UDP  (Golgi apparatus)
   Genes: (B3GNT3) or (B4GAT1) or (B3GNT8) or (B3GNT2) or (B3GNT4) or (B3GNT8) or (B3GNT2) or (B3GNT7) or (QTGAL)

20. galactose/N-acetylglucosamine 6-O-sulfotransferase, Golgi apparatus
   keratan sulfate II biosynthesis, precursor 8 + 3'-Phosphoadenylyl sulfate -> H+ + keratan sulfate II biosynthesis, precursor 9 + Adenosine 3',5'-bisphosphate  (Golgi apparatus)
   Genes: (CHST5) or (CHST2) or (CHST5) or (CHST4) or (CHST6)

21. beta-N-acetylglucosaminylglycopeptide beta-1,4-galactosyltransferase, Golgi
   keratan sulfate II biosynthesis, precursor 9 + UDPgalactose -> H+ + keratan sulfate II biosynthesis, precursor 10 + UDP  (Golgi apparatus)
   Genes: (B4GALT5) or (B4GALT1) or (B4GALT2) or (B4GALT2) or (B4GALT3)

22. galactose/N-acetylglucosamine 6-O-sulfotransferase, Golgi apparatus
   keratan sulfate II biosynthesis, precursor 10 + 3'-Phosphoadenylyl sulfate -> H+ + keratan sulfate II (core 2-linked) + Adenosine 3',5'-bisphosphate  (Golgi apparatus)
   Genes: (CHST1) or (CHST3)

23. beta-galactoside alpha-2,3-sialyltransferase (complex N-glycan)
   CMP-N-acetylneuraminate + {[galactosyl-(1,4)-N-Acetyl-glucosaminyl-(1,2)-mannosyl-(1,3)-],[N-acetyl-glucosaminyl-(1,2)-mannosyl-(1,6)-]mannosyl-(1,4)-N-acetyl-glucosaminyl-(1,4)-[fucosyl-(1,6)]-N-acetyl-glucosaminyl}asparagine -> CMP + H+ + keratan sulfate I biosynthesis, precursor 1  (Golgi apparatus)
   Genes: (ST3GAL3) or (ST3GAL3) or (ST3GAL3) or (ST3GAL3) or (ST3GAL3) or (ST3GAL3) or (ST3GAL3) or (ST3GAL3) or (ST3GAL3) or (ST3GAL3) or (ST3GAL3)

24. N-acetyllactosaminide beta-1,3-N-acetylglucosaminyltransferase, Golgi apparatus
   keratan sulfate I biosynthesis, precursor 1 + UDP-N-acetyl-D-glucosamine -> H+ + keratan sulfate I biosynthesis, precursor 2 + UDP  (Golgi apparatus)
   Genes: (B4GAT1) or (B3GNT2) or (B3GNT7) or (B3GNT3) or (B3GNT8) or (QTGAL) or (B3GNT8) or (B3GNT2) or (B3GNT4)

25. beta-N-acetylglucosaminylglycopeptide beta-1,4-galactosyltransferase, Golgi
   keratan sulfate I biosynthesis, precursor 2 + UDPgalactose -> H+ + keratan sulfate I biosynthesis, precursor 3 + UDP  (Golgi apparatus)
   Genes: (B4GALT3) or (B4GALT1) or (B4GALT2) or (B4GALT2) or (B4GALT5)

26. N-acetyllactosaminide beta-1,3-N-acetylglucosaminyltransferase, Golgi apparatus
   keratan sulfate I biosynthesis, precursor 3 + UDP-N-acetyl-D-glucosamine -> H+ + keratan sulfate I biosynthesis, precursor 4 + UDP  (Golgi apparatus)
   Genes: (B3GNT4) or (B3GNT8) or (B4GAT1) or (QTGAL) or (B3GNT8) or (B3GNT7) or (B3GNT3) or (B3GNT2) or (B3GNT2)

27. galactose/N-acetylglucosamine 6-O-sulfotransferase, Golgi apparatus
   keratan sulfate I biosynthesis, precursor 4 + 3'-Phosphoadenylyl sulfate -> H+ + keratan sulfate I biosynthesis, precursor 5 + Adenosine 3',5'-bisphosphate  (Golgi apparatus)
   Genes: (CHST5) or (CHST2) or (CHST5) or (CHST4) or (CHST6)

28. beta-N-acetylglucosaminylglycopeptide beta-1,4-galactosyltransferase, Golgi
   keratan sulfate I biosynthesis, precursor 5 + UDPgalactose -> H+ + keratan sulfate I biosynthesis, precursor 6 + UDP  (Golgi apparatus)
   Genes: (B4GALT2) or (B4GALT3) or (B4GALT1) or (B4GALT5) or (B4GALT2)

29. N-acetyllactosaminide beta-1,3-N-acetylglucosaminyltransferase, Golgi apparatus
   keratan sulfate I biosynthesis, precursor 6 + UDP-N-acetyl-D-glucosamine -> H+ + keratan sulfate I biosynthesis, precursor 7 + UDP  (Golgi apparatus)
   Genes: (B3GNT4) or (B3GNT8) or (B4GAT1) or (QTGAL) or (B3GNT8) or (B3GNT7) or (B3GNT3) or (B3GNT2) or (B3GNT2)

30. galactose/N-acetylglucosamine 6-O-sulfotransferase, Golgi apparatus
   keratan sulfate I biosynthesis, precursor 7 + 3'-Phosphoadenylyl sulfate -> H+ + keratan sulfate I biosynthesis, precursor 8 + Adenosine 3',5'-bisphosphate  (Golgi apparatus)
   Genes: (CHST5) or (CHST2) or (CHST5) or (CHST4) or (CHST6)

31. beta-N-acetylglucosaminylglycopeptide beta-1,4-galactosyltransferase, Golgi
   keratan sulfate I biosynthesis, precursor 8 + UDPgalactose -> H+ + keratan sulfate I biosynthesis, precursor 9 + UDP  (Golgi apparatus)
   Genes: (B4GALT3) or (B4GALT1) or (B4GALT2) or (B4GALT2) or (B4GALT5)

32. N-acetyllactosaminide beta-1,3-N-acetylglucosaminyltransferase, Golgi apparatus
   keratan sulfate I biosynthesis, precursor 9 + UDP-N-acetyl-D-glucosamine -> H+ + keratan sulfate I biosynthesis, precursor 10 + UDP  (Golgi apparatus)
   Genes: (B3GNT4) or (B3GNT8) or (B4GAT1) or (QTGAL) or (B3GNT8) or (B3GNT7) or (B3GNT3) or (B3GNT2) or (B3GNT2)

33. galactose/N-acetylglucosamine 6-O-sulfotransferase, Golgi apparatus
   keratan sulfate I biosynthesis, precursor 10 + 3'-Phosphoadenylyl sulfate -> H+ + keratan sulfate I biosynthesis, precursor 11 + Adenosine 3',5'-bisphosphate  (Golgi apparatus)
   Genes: (CHST5) or (CHST2) or (CHST5) or (CHST4) or (CHST6)

34. beta-N-acetylglucosaminylglycopeptide beta-1,4-galactosyltransferase, Golgi
   keratan sulfate I biosynthesis, precursor 11 + UDPgalactose -> H+ + keratan sulfate I biosynthesis, precursor 12 + UDP  (Golgi apparatus)
   Genes: (B4GALT3) or (B4GALT1) or (B4GALT2) or (B4GALT2) or (B4GALT5)

35. N-acetyllactosaminide beta-1,3-N-acetylglucosaminyltransferase, Golgi apparatus
   keratan sulfate I biosynthesis, precursor 12 + UDP-N-acetyl-D-glucosamine -> H+ + keratan sulfate I biosynthesis, precursor 13 + UDP  (Golgi apparatus)
   Genes: (B3GNT4) or (B3GNT8) or (B4GAT1) or (QTGAL) or (B3GNT8) or (B3GNT7) or (B3GNT3) or (B3GNT2) or (B3GNT2)

36. galactose/N-acetylglucosamine 6-O-sulfotransferase, Golgi apparatus
   keratan sulfate I biosynthesis, precursor 13 + 3'-Phosphoadenylyl sulfate -> H+ + keratan sulfate I biosynthesis, precursor 14 + Adenosine 3',5'-bisphosphate  (Golgi apparatus)
   Genes: (CHST5) or (CHST2) or (CHST5) or (CHST4) or (CHST6)

37. beta-N-acetylglucosaminylglycopeptide beta-1,4-galactosyltransferase, Golgi
   keratan sulfate I biosynthesis, precursor 14 + UDPgalactose -> H+ + keratan sulfate I biosynthesis, precursor 15 + UDP  (Golgi apparatus)
   Genes: (B4GALT5) or (B4GALT1) or (B4GALT3) or (B4GALT2) or (B4GALT2)

38. N-acetyllactosaminide beta-1,3-N-acetylglucosaminyltransferase, Golgi apparatus
   keratan sulfate I biosynthesis, precursor 15 + UDP-N-acetyl-D-glucosamine -> H+ + keratan sulfate I biosynthesis, precursor 16 + UDP  (Golgi apparatus)
   Genes: (QTGAL) or (B3GNT4) or (B3GNT3) or (B3GNT8) or (B3GNT2) or (B3GNT8) or (B3GNT2) or (B4GAT1) or (B3GNT7)

39. galactose/N-acetylglucosamine 6-O-sulfotransferase, Golgi apparatus
   keratan sulfate I biosynthesis, precursor 16 + 3'-Phosphoadenylyl sulfate -> H+ + keratan sulfate I biosynthesis, precursor 17 + Adenosine 3',5'-bisphosphate  (Golgi apparatus)
   Genes: (CHST5) or (CHST2) or (CHST5) or (CHST4) or (CHST6)

40. beta-N-acetylglucosaminylglycopeptide beta-1,4-galactosyltransferase, Golgi
   keratan sulfate I biosynthesis, precursor 17 + UDPgalactose -> H+ + keratan sulfate I biosynthesis, precursor 18 + UDP  (Golgi apparatus)
   Genes: (B4GALT3) or (B4GALT2) or (B4GALT2) or (B4GALT1) or (B4GALT5)

41. N-acetyllactosaminide beta-1,3-N-acetylglucosaminyltransferase, Golgi apparatus
   keratan sulfate I biosynthesis, precursor 18 + UDP-N-acetyl-D-glucosamine -> H+ + keratan sulfate I biosynthesis, precursor 19 + UDP  (Golgi apparatus)
   Genes: (B3GNT4) or (B3GNT2) or (B4GAT1) or (QTGAL) or (B3GNT8) or (B3GNT7) or (B3GNT8) or (B3GNT3) or (B3GNT2)

42. galactose/N-acetylglucosamine 6-O-sulfotransferase, Golgi apparatus
   keratan sulfate I biosynthesis, precursor 19 + 3'-Phosphoadenylyl sulfate -> H+ + keratan sulfate I biosynthesis, precursor 20 + Adenosine 3',5'-bisphosphate  (Golgi apparatus)
   Genes: (CHST5) or (CHST2) or (CHST5) or (CHST4) or (CHST6)

43. beta-N-acetylglucosaminylglycopeptide beta-1,4-galactosyltransferase, Golgi
   keratan sulfate I biosynthesis, precursor 20 + UDPgalactose -> H+ + keratan sulfate I biosynthesis, precursor 21 + UDP  (Golgi apparatus)
   Genes: (B4GALT3) or (B4GALT1) or (B4GALT2) or (B4GALT2) or (B4GALT5)

44. N-acetyllactosaminide beta-1,3-N-acetylglucosaminyltransferase, Golgi apparatus
   keratan sulfate I biosynthesis, precursor 21 + UDP-N-acetyl-D-glucosamine -> H+ + keratan sulfate I biosynthesis, precursor 22 + UDP  (Golgi apparatus)
   Genes: (B3GNT4) or (B3GNT8) or (B4GAT1) or (QTGAL) or (B3GNT8) or (B3GNT7) or (B3GNT3) or (B3GNT2) or (B3GNT2)

45. galactose/N-acetylglucosamine 6-O-sulfotransferase, Golgi apparatus
   keratan sulfate I biosynthesis, precursor 22 + 3'-Phosphoadenylyl sulfate -> H+ + keratan sulfate I biosynthesis, precursor 23 + Adenosine 3',5'-bisphosphate  (Golgi apparatus)
   Genes: (CHST5) or (CHST2) or (CHST5) or (CHST4) or (CHST6)

46. beta-N-acetylglucosaminylglycopeptide beta-1,4-galactosyltransferase, Golgi
   keratan sulfate I biosynthesis, precursor 23 + UDPgalactose -> H+ + keratan sulfate I biosynthesis, precursor 24 + UDP  (Golgi apparatus)
   Genes: (B4GALT3) or (B4GALT1) or (B4GALT2) or (B4GALT2) or (B4GALT5)

47. N-acetyllactosaminide beta-1,3-N-acetylglucosaminyltransferase, Golgi apparatus
   keratan sulfate I biosynthesis, precursor 24 + UDP-N-acetyl-D-glucosamine -> H+ + keratan sulfate I biosynthesis, precursor 25 + UDP  (Golgi apparatus)
   Genes: (B3GNT4) or (B3GNT8) or (B4GAT1) or (QTGAL) or (B3GNT8) or (B3GNT7) or (B3GNT3) or (B3GNT2) or (B3GNT2)

48. galactose/N-acetylglucosamine 6-O-sulfotransferase, Golgi apparatus
   keratan sulfate I biosynthesis, precursor 25 + 3'-Phosphoadenylyl sulfate -> H+ + keratan sulfate I biosynthesis, precursor 26 + Adenosine 3',5'-bisphosphate  (Golgi apparatus)
   Genes: (CHST5) or (CHST2) or (CHST5) or (CHST4) or (CHST6)

49. beta-N-acetylglucosaminylglycopeptide beta-1,4-galactosyltransferase, Golgi
   keratan sulfate I biosynthesis, precursor 26 + UDPgalactose -> H+ + keratan sulfate I biosynthesis, precursor 27 + UDP  (Golgi apparatus)
   Genes: (B4GALT3) or (B4GALT2) or (B4GALT2) or (B4GALT1) or (B4GALT5)

50. N-acetyllactosaminide beta-1,3-N-acetylglucosaminyltransferase, Golgi apparatus
   keratan sulfate I biosynthesis, precursor 27 + UDP-N-acetyl-D-glucosamine -> H+ + keratan sulfate I biosynthesis, precursor 28 + UDP  (Golgi apparatus)
   Genes: (B3GNT4) or (B3GNT8) or (B4GAT1) or (QTGAL) or (B3GNT8) or (B3GNT7) or (B3GNT3) or (B3GNT2) or (B3GNT2)

51. galactose/N-acetylglucosamine 6-O-sulfotransferase, Golgi apparatus
   keratan sulfate I biosynthesis, precursor 28 + 3'-Phosphoadenylyl sulfate -> H+ + keratan sulfate I biosynthesis, precursor 29 + Adenosine 3',5'-bisphosphate  (Golgi apparatus)
   Genes: (CHST5) or (CHST2) or (CHST4) or (CHST6) or (CHST5)

52. beta-N-acetylglucosaminylglycopeptide beta-1,4-galactosyltransferase, Golgi
   keratan sulfate I biosynthesis, precursor 29 + UDPgalactose -> H+ + keratan sulfate I biosynthesis, precursor 30 + UDP  (Golgi apparatus)
   Genes: (B4GALT3) or (B4GALT1) or (B4GALT2) or (B4GALT2) or (B4GALT5)

53. N-acetyllactosaminide beta-1,3-N-acetylglucosaminyltransferase, Golgi apparatus
   keratan sulfate I biosynthesis, precursor 30 + UDP-N-acetyl-D-glucosamine -> H+ + keratan sulfate I biosynthesis, precursor 31 + UDP  (Golgi apparatus)
   Genes: (B3GNT4) or (B3GNT8) or (B4GAT1) or (QTGAL) or (B3GNT8) or (B3GNT7) or (B3GNT3) or (B3GNT2) or (B3GNT2)

54. galactose/N-acetylglucosamine 6-O-sulfotransferase, Golgi apparatus
   keratan sulfate I biosynthesis, precursor 31 + 3'-Phosphoadenylyl sulfate -> H+ + keratan sulfate I biosynthesis, precursor 32 + Adenosine 3',5'-bisphosphate  (Golgi apparatus)
   Genes: (CHST6) or (CHST4) or (CHST5) or (CHST5) or (CHST2)

55. beta-N-acetylglucosaminylglycopeptide beta-1,4-galactosyltransferase, Golgi
   keratan sulfate I biosynthesis, precursor 32 + UDPgalactose -> H+ + keratan sulfate I biosynthesis, precursor 33 + UDP  (Golgi apparatus)
   Genes: (B4GALT3) or (B4GALT1) or (B4GALT2) or (B4GALT2) or (B4GALT5)

56. N-acetyllactosaminide beta-1,3-N-acetylglucosaminyltransferase, Golgi apparatus
   keratan sulfate I biosynthesis, precursor 33 + UDP-N-acetyl-D-glucosamine -> H+ + keratan sulfate I biosynthesis, precursor 34 + UDP  (Golgi apparatus)
   Genes: (B3GNT4) or (B3GNT8) or (B4GAT1) or (QTGAL) or (B3GNT8) or (B3GNT7) or (B3GNT3) or (B3GNT2) or (B3GNT2)

57. galactose/N-acetylglucosamine 6-O-sulfotransferase, Golgi apparatus
   keratan sulfate I biosynthesis, precursor 34 + 3'-Phosphoadenylyl sulfate -> H+ + keratan sulfate I biosynthesis, precursor 35 + Adenosine 3',5'-bisphosphate  (Golgi apparatus)
   Genes: (CHST5) or (CHST2) or (CHST5) or (CHST4) or (CHST6)

58. beta-N-acetylglucosaminylglycopeptide beta-1,4-galactosyltransferase, Golgi
   keratan sulfate I biosynthesis, precursor 35 + UDPgalactose -> H+ + keratan sulfate I biosynthesis, precursor 36 + UDP  (Golgi apparatus)
   Genes: (B4GALT3) or (B4GALT2) or (B4GALT2) or (B4GALT1) or (B4GALT5)

59. galactose/N-acetylglucosamine 6-O-sulfotransferase, Golgi apparatus
   keratan sulfate I biosynthesis, precursor 36 + 3'-Phosphoadenylyl sulfate -> H+ + keratan sulfate I + Adenosine 3',5'-bisphosphate  (Golgi apparatus)
   Genes: (CHST1) or (CHST3)

Genes: B3GNT4, B3GNT2, B4GAT1, QTGAL, B3GNT8, B3GNT7, B3GNT3, B4GALT5, B4GALT1, B4GALT3, B4GALT2, ST3GAL4, ST3GAL1, ST3GAL2, ST3GAL3, CHST5, CHST2, CHST4, CHST6, CHST1, CHST3

Subsystem: Keratan sulfate biosynthesis